Inositol phosphate metabolism in Staphylococcus sp. SM3655
Subsystem of 2807625.3 (emmamglass/PATHGENN), a genome-scale metabolic model of Staphylococcus sp. SM3655. It holds 3 reactions and 4 genes.
The model file names no subsystems; reactions are grouped by the subsystem or pathway that their identifiers have in BiGG, VMH, KEGG or MetaCyc, so a group may be only a fragment of its pathway.
Gene identifiers with a prefix, such as muh:HYN43_022425, appear to be sequence matches in KEGG and can belong to other species.

reaction | equation | compartment | EC | gene rule | PMID
D-Chiro-Inositol:Nad+ Oxidoreductase | (+)-chiro-inositol + NAD <-> (2R,3R,4S,5S,6R)-2,3,4,5,6-pentahydroxycyclohexanone + NADH + H+ | cytosol | 1.1.1.18, 1.1.1.369 | muh:HYN43_022425 or pswu:SY83_02090 | -
1D-myo-Inositol 1-phosphate phosphohydrolase | Inositol 1-phosphate + H2O -> Phosphate + L-Inositol | cytosol | 3.1.3.25 | sam:MW0990 or sav:SAV2311 | -
1D-myo-Inositol 4-phosphate phosphohydrolase | Inositol 4-phosphate + H2O -> Phosphate + L-Inositol | cytosol | 3.1.3.25 | sam:MW0990 or sav:SAV2311 | -

Genes: muh:HYN43_022425, pswu:SY83_02090, sam:MW0990, sav:SAV2311